AGORA2 Enterococcus faecalis B1441: Transport, extracellular (part 2 of 2)
Organism: Enterococcus faecalis B1441
174 reactions and 180 genes.

81. Glycyl-L-phenylalanine transport via ABC system
   ATP [cytosol] + Glycylphenylalanine [extracellular space] + H2O [cytosol] -> ADP [cytosol] + Glycylphenylalanine [cytosol] + H+ [cytosol] + phosphate [cytosol]
   Genes: (S93_RS08530 or S93_RS19040) or (S93_RS08520 or S93_RS19030) or (S93_RS08525 or S93_RS19045) or (S93_RS12855 or S93_RS18915 or S93_RS11545 or S93_RS08050 or S93_RS16875 or S93_RS18720 or S93_RS19025 or S93_RS19930 or S93_RS04505 or S93_RS08505 or S93_RS09345)

82. Glycyl-L-proline transport via ABC system
   ATP [cytosol] + Glycylproline [extracellular space] + H2O [cytosol] -> ADP [cytosol] + Glycylproline [cytosol] + H+ [cytosol] + phosphate [cytosol]
   Genes: (S93_RS19040 or S93_RS08530) or (S93_RS08520 or S93_RS19030) or (S93_RS08525 or S93_RS19045) or (S93_RS18720 or S93_RS19025 or S93_RS16875 or S93_RS12855 or S93_RS08050 or S93_RS18915 or S93_RS11545 or S93_RS09345 or S93_RS08505 or S93_RS19930 or S93_RS04505)

83. Glycyl-L-tyrosine transport via ABC system
   ATP [cytosol] + Glycyl-L-tyrosine [extracellular space] + H2O [cytosol] -> ADP [cytosol] + Glycyl-L-tyrosine [cytosol] + H+ [cytosol] + phosphate [cytosol]
   Genes: (S93_RS08530 or S93_RS19040) or (S93_RS08520 or S93_RS19030) or (S93_RS08525 or S93_RS19045) or (S93_RS18720 or S93_RS19025 or S93_RS11545 or S93_RS18915 or S93_RS08050 or S93_RS12855 or S93_RS16875 or S93_RS09345 or S93_RS04505 or S93_RS19930 or S93_RS08505)

84. Glycine Reversible Transport via Proton Symport
   Glycine [extracellular space] + H+ [extracellular space] <-> Glycine [cytosol] + H+ [cytosol]
   Genes: 1157342.3.1070_7.peg

85. guanine transport in via proton symport
   Guanine [extracellular space] + H+ [extracellular space] -> Guanine [cytosol] + H+ [cytosol]

86. H2O Transport via Diffusion
   H2O [extracellular space] <-> H2O [cytosol]

87. Heme transport via ABC system, EC 3.6.3.41
   ATP [cytosol] + H2O [cytosol] + Protoheme [extracellular space] -> ADP [cytosol] + H+ [cytosol] + Protoheme [cytosol] + phosphate [cytosol]

88. Mercury (Hg+2) ABC transporter
   ATP [cytosol] + H2O [cytosol] + Hg2+ [cytosol] -> ADP [cytosol] + H+ [cytosol] + Hg2+ [extracellular space] + phosphate [cytosol]
   Genes: S93_RS11000 or S93_RS16415 or S93_RS08350 or S93_RS07825

89. L-histidine reversible transport via proton symport
   H+ [extracellular space] + L-histidine [extracellular space] <-> H+ [cytosol] + L-histidine [cytosol]

90. Hydroxymethylpyrimidine transport via ABC
   4-Amino-5-hydroxymethyl-2-methylpyrimidine [extracellular space] + ATP [cytosol] + H2O [cytosol] -> 4-Amino-5-hydroxymethyl-2-methylpyrimidine [cytosol] + ADP [cytosol] + H+ [cytosol] + phosphate [cytosol]
   Genes: 1157342.3.1892.peg

91. Hypoxanthine Transport
   Hypoxanthine [extracellular space] <-> Hypoxanthine [cytosol]
   Genes: S93_RS09165 or S93_RS18195

92. L-isoleucine reversible transport via proton symport
   H+ [extracellular space] + L-isoleucine [extracellular space] <-> H+ [cytosol] + L-isoleucine [cytosol]
   Genes: S93_RS05135

93. Lactulose transport via proton symport
   H+ [extracellular space] + Lactulose [extracellular space] <-> H+ [cytosol] + Lactulose [cytosol]

94. lactose transport via ABC system (import)
   ATP [cytosol] + H2O [cytosol] + Lactose [extracellular space] -> ADP [cytosol] + H+ [cytosol] + Lactose [cytosol] + phosphate [cytosol]

95. L-leucine reversible transport via proton symport
   H+ [extracellular space] + L-leucine [extracellular space] <-> H+ [cytosol] + L-leucine [cytosol]
   Genes: S93_RS05135

96. L-lysine reversible transport via proton symport
   H+ [extracellular space] + L-lysine [extracellular space] <-> H+ [cytosol] + L-lysine [cytosol]
   Genes: 1157342.3.237_25.peg

97. L-Lactate Reversible Transport via Proton Symport
   H+ [extracellular space] + L-lactate [extracellular space] <-> H+ [cytosol] + L-lactate [cytosol]

98. maltohexaose transport via ABC system
   ATP [cytosol] + H2O [cytosol] + Maltohexaose [extracellular space] -> ADP [cytosol] + H+ [cytosol] + Maltohexaose [cytosol] + phosphate [cytosol]
   Genes: S93_RS10730 or S93_RS10725 or S93_RS10735

99. Maltotriose transport via ABC system, EC 3.6.3
   ATP [cytosol] + H2O [cytosol] + maltotriose [extracellular space] -> ADP [cytosol] + H+ [cytosol] + maltotriose [cytosol] + phosphate [cytosol]
   Genes: S93_RS10725 and unknown gene and S93_RS10730 and S93_RS10735

100. maltose transport via ABC system, EC 3.6.3.19
   ATP [cytosol] + H2O [cytosol] + Maltose [extracellular space] -> ADP [cytosol] + H+ [cytosol] + Maltose [cytosol] + phosphate [cytosol]
   Genes: (S93_RS14925 and S93_RS14915 and S93_RS14920) or S93_RS08660 or (S93_RS10725 and S93_RS10730 and S93_RS10735)

101. maltose transport via PEP:Pyr PTS
   Maltose [extracellular space] + Phosphoenolpyruvate [cytosol] -> Maltose 6-phosphate [cytosol] + Pyruvate [cytosol]
   Genes: S93_RS07600 and (S93_RS04340 or S93_RS08755) and unknown gene and (S93_RS08755 or S93_RS04340)

102. L-malate reversible transport via proton symport
   H+ [extracellular space] + L-malate [extracellular space] <-> H+ [cytosol] + L-malate [cytosol]

103. mannose transport via ABC transporter
   ATP [cytosol] + H2O [cytosol] + D-Mannose [extracellular space] -> ADP [cytosol] + H+ [cytosol] + D-Mannose [cytosol] + phosphate [cytosol]

104. D-mannose transport via PEP:Pyr PTS
   D-Mannose [extracellular space] + Phosphoenolpyruvate [cytosol] -> D-Mannose 6-phosphate [cytosol] + Pyruvate [cytosol]
   Genes: (S93_RS04315 or S93_RS18665 or S93_RS19515 or S93_RS13600) or ((S93_RS13615 or S93_RS04305 or S93_RS18685) and unknown gene and (S93_RS04305 or S93_RS20740 or S93_RS18675 or S93_RS13610 or S93_RS04300 or S93_RS06305) and S93_RS07600 and (S93_RS13605 or S93_RS04310 or S93_RS19510 or S93_RS18670))

105. L-methionyl-L-alanine transport via ABC system
   ATP [cytosol] + H2O [cytosol] + L-methionyl-L-alanine [extracellular space] -> ADP [cytosol] + H+ [cytosol] + L-methionyl-L-alanine [cytosol] + phosphate [cytosol]
   Genes: (S93_RS19040 or S93_RS08530) or (S93_RS19030 or S93_RS08520) or (S93_RS08525 or S93_RS19045) or (S93_RS04505 or S93_RS19930 or S93_RS08505 or S93_RS09345 or S93_RS12855 or S93_RS08050 or S93_RS18915 or S93_RS11545 or S93_RS16875 or S93_RS18720 or S93_RS19025)

106. D-methionine transport via ABC system
   ATP [cytosol] + H2O [cytosol] + D-Methionine [extracellular space] -> ADP [cytosol] + H+ [cytosol] + D-Methionine [cytosol] + phosphate [cytosol]
   Genes: unknown gene and (S93_RS15985 or S93_RS14225) and (S93_RS15980 or S93_RS14220 or S93_RS19440)

107. L-methionine S-oxide transport via ABC system
   ATP [cytosol] + H2O [cytosol] + L-Methionine Sulfoxide [extracellular space] -> ADP [cytosol] + H+ [cytosol] + L-Methionine Sulfoxide [cytosol] + phosphate [cytosol]
   Genes: (S93_RS14220 or S93_RS15980 or S93_RS19440) and (S93_RS15985 or S93_RS14225) and unknown gene

108. L-methionine R-oxide transport via ABC system
   ATP [cytosol] + H2O [cytosol] + L-methionine-R-sulfoxide [extracellular space] -> ADP [cytosol] + H+ [cytosol] + L-methionine-R-sulfoxide [cytosol] + phosphate [cytosol]
   Genes: (S93_RS14220 or S93_RS15980 or S93_RS19440) and (S93_RS15985 or S93_RS14225) and unknown gene

109. L-methionine transport via ABC system
   ATP [cytosol] + H2O [cytosol] + L-methionine [extracellular space] -> ADP [cytosol] + H+ [cytosol] + L-methionine [cytosol] + phosphate [cytosol]
   Genes: 1157342.3.2069_28.peg or 1157342.3.2071_26.peg or 1157342.3.3019_23.peg

110. Menaquinone Secretion/ Uptake (Menaquinone 8)
   Menaquinone 8 [cytosol] <-> Menaquinone 8 [extracellular space]

111. mannitol transport via PEP:Pyr PTS
   D-Mannitol [extracellular space] + Phosphoenolpyruvate [cytosol] -> D-Mannitol 1-phosphate [cytosol] + Pyruvate [cytosol]
   Genes: unknown gene and (S93_RS06085 or S93_RS06070) and (S93_RS06080 or S93_RS06060) and S93_RS07600 and (S93_RS06060 or S93_RS06080)

112. manganese transport via ABC system, EC 3.6.3.35
   ATP [cytosol] + H2O [cytosol] + Mn2+ [extracellular space] -> ADP [cytosol] + H+ [cytosol] + Mn2+ [cytosol] + phosphate [cytosol]
   Genes: (S93_RS14200 or S93_RS06950) and (S93_RS06945 or S93_RS14195) and unknown gene and (S93_RS06940 or S93_RS14190)

113. manganese transport in via proton symport
   H+ [extracellular space] + Mn2+ [extracellular space] -> H+ [cytosol] + Mn2+ [cytosol]
   Genes: S93_RS09330 or S93_RS13365

114. Menaquinone 7 secretion
   Menaquinone 7 [cytosol] -> Menaquinone 7 [extracellular space]

115. Transport of Thf, Extracellular
   5-Methyltetrahydrofolate [cytosol] -> 5-Methyltetrahydrofolate [extracellular space]

116. Nicotinic acid transport in via ABC transporter
   ATP [cytosol] + H2O [cytosol] + Nicotinate [extracellular space] -> ADP [cytosol] + H+ [cytosol] + Nicotinate [cytosol] + phosphate [cytosol]
   Genes: 1157342.3.911.peg

117. Sodium Proton Antiporter (H:Na Is 1:1)
   H+ [extracellular space] + Sodium [cytosol] <-> H+ [cytosol] + Sodium [extracellular space]
   Genes: (S93_RS11830 or S93_RS05530) or (unknown gene and (S93_RS05530 or S93_RS11830))

118. Transport of Ammonium ion, EC 3.2.1.18
   Ammonium [extracellular space] <-> Ammonium [cytosol]

119. NMN permease
   NMN [extracellular space] -> NMN [cytosol]
   Genes: 1157342.3.722_8.peg

120. O2 transport in via diffusion
   O2 [extracellular space] -> O2 [cytosol]

121. Lead (Pb+2) ABC transporter
   ATP [cytosol] + H2O [cytosol] + Lead [cytosol] -> ADP [cytosol] + H+ [cytosol] + Lead [extracellular space] + phosphate [cytosol]
   Genes: S93_RS07825 or S93_RS16415 or S93_RS08350 or S93_RS11000

122. phosphate transport via ABC system, EC 3.6.3.27
   ATP [cytosol] + H2O [cytosol] + phosphate [extracellular space] -> ADP [cytosol] + H+ [cytosol] + 2 phosphate [cytosol]
   Genes: (S93_RS12705 or S93_RS12445) and (S93_RS12690 or S93_RS12685) and S93_RS12700 and S93_RS12695

123. Transport of Orthophosphate, EC 3.2.1.18
   H+ [extracellular space] + phosphate [extracellular space] <-> H+ [cytosol] + phosphate [cytosol]
   Genes: S93_RS15715

124. Pantothenate transport via ECF transporter
   ATP [cytosol] + H2O [cytosol] + (R)-Pantothenate [extracellular space] -> ADP [cytosol] + H+ [cytosol] + phosphate [cytosol] + (R)-Pantothenate [cytosol]

125. Diphosphate export via proton symport
   H+ [cytosol] + Diphosphate [cytosol] -> H+ [extracellular space] + Diphosphate [extracellular space]
   Genes: S93_RS15715

126. L-proline transport via ABC system
   ATP [cytosol] + H2O [cytosol] + L-proline [extracellular space] -> ADP [cytosol] + H+ [cytosol] + phosphate [cytosol] + L-proline [cytosol]
   Genes: S93_RS07420 or S93_RS07425

127. Putrescine-ABC transport, EC 3.6.3.31
   ATP [cytosol] + H2O [cytosol] + Putrescine [extracellular space] -> ADP [cytosol] + H+ [cytosol] + phosphate [cytosol] + Putrescine [cytosol]
   Genes: unknown gene and (S93_RS10115 or S93_RS16540) and unknown gene and (S93_RS10110 or S93_RS16530) and unknown gene and (S93_RS16525 or S93_RS10120) and (S93_RS16535 or S93_RS10105)

128. Pyridoxamine transport via ECF transporter
   ATP [cytosol] + H2O [cytosol] + Pyridoxamine [extracellular space] -> ADP [cytosol] + H+ [cytosol] + phosphate [cytosol] + Pyridoxamine [cytosol]

129. Pyridoxine transport via ECF transporter
   ATP [cytosol] + H2O [cytosol] + Pyridoxine [extracellular space] -> ADP [cytosol] + H+ [cytosol] + phosphate [cytosol] + Pyridoxine [cytosol]

130. Pyridoxal transport via ECF transporter
   ATP [cytosol] + H2O [cytosol] + Pyridoxal [extracellular space] -> ADP [cytosol] + H+ [cytosol] + phosphate [cytosol] + Pyridoxal [cytosol]

131. Ubiquinone-8 uptake via ABC transporter
   ATP [cytosol] + H2O [cytosol] + Ubiquinone-8 [extracellular space] -> ADP [cytosol] + H+ [cytosol] + phosphate [cytosol] + Ubiquinone-8 [cytosol]

132. beta-glucuronidase reaction product export R406
   R406 [cytosol] -> R406 [extracellular space]

133. R788 (Fostamatinib) transport in via proton symport
   H+ [extracellular space] + R788 (Fostamatinib) [extracellular space] -> H+ [cytosol] + R788 (Fostamatinib) [cytosol]

134. riboflavin transport in via proton symport
   H+ [extracellular space] + Riboflavin [extracellular space] -> H+ [cytosol] + Riboflavin [cytosol]
   Genes: S93_RS11670

135. Postulated Transport Reaction
   Riboflavin [extracellular space] <-> Riboflavin [cytosol]
   Genes: 1157342.3.1328.peg

136. salicin transport via PEP:Pyr PTS
   Phosphoenolpyruvate [cytosol] + Salicin [extracellular space] -> Pyruvate [cytosol] + Salicin 6-phosphate [cytosol]
   Genes: (S93_RS05410 or S93_RS16295 or S93_RS11985) and unknown gene and S93_RS07600 and (S93_RS11985 or S93_RS05410 or S93_RS16295) and (S93_RS11985 or S93_RS16295 or S93_RS05410)

137. D sorbitol transport via PEPPyr PTS
   Phosphoenolpyruvate [cytosol] + D-glucitol [extracellular space] -> Pyruvate [cytosol] + D-Sorbitol 6-phosphate [cytosol]
   Genes: S93_RS04075 and S93_RS04070 and S93_RS07600 and unknown gene and S93_RS04065

138. L-serine reversible transport via proton symport
   H+ [extracellular space] + L-serine [extracellular space] <-> H+ [cytosol] + L-serine [cytosol]

139. sulfate transport in via proton symport
   H+ [extracellular space] + sulfate [extracellular space] <-> H+ [cytosol] + sulfate [cytosol]
   Genes: S93_RS08575 or S93_RS18540

140. spermidine transport via ABC system, EC 3.6.3.31
   ATP [cytosol] + H2O [cytosol] + Spermidine [extracellular space] -> ADP [cytosol] + H+ [cytosol] + phosphate [cytosol] + Spermidine [cytosol]
   Genes: (S93_RS16535 or S93_RS10105) and unknown gene and (S93_RS16530 or S93_RS10110) and (S93_RS10120 or S93_RS16525) and (S93_RS16540 or S93_RS10115) and unknown genes

141. succinate transport via proton symport
   H+ [extracellular space] + Succinate [extracellular space] <-> H+ [cytosol] + Succinate [cytosol]

142. sucrose transport via PEP:Pyr PTS, EC 2.7.1.69
   Phosphoenolpyruvate [cytosol] + Sucrose [extracellular space] -> Pyruvate [cytosol] + Sucrose 6-phosphate [cytosol]
   Genes: unknown gene and S93_RS07600 and (S93_RS15680 or S93_RS11955 or S93_RS06800) and (S93_RS06800 or S93_RS15680 or S93_RS11955)

143. Tetrahydrofolate secretion
   5,6,7,8-Tetrahydrofolate [cytosol] -> 5,6,7,8-Tetrahydrofolate [extracellular space]

144. thiamine transport via ABC system
   ATP [cytosol] + H2O [cytosol] + Thiamin [extracellular space] -> ADP [cytosol] + H+ [cytosol] + phosphate [cytosol] + Thiamin [cytosol]
   Genes: 1157342.3.2885.peg

145. Thiamine Transport in via Proton Antiport
   H+ [cytosol] + Thiamin [extracellular space] <-> H+ [extracellular space] + Thiamin [cytosol]
   Genes: S93_RS19790

146. L-threonine reversible transport via proton symport
   H+ [extracellular space] + L-threonine [extracellular space] <-> H+ [cytosol] + L-threonine [cytosol]

147. Trimethylamine N-oxide transport via proton symport, reversible
   H+ [extracellular space] + Trimethylamine N-oxide [extracellular space] <-> H+ [cytosol] + Trimethylamine N-oxide [cytosol]

148. Trimethylamine transport via proton symport, reversible
   H+ [extracellular space] + trimethylamine [extracellular space] <-> H+ [cytosol] + trimethylamine [cytosol]

149. trehalose transport via PEP:Pyr PTS, EC 2.7.1.69
   Phosphoenolpyruvate [cytosol] + Trehalose [extracellular space] -> Pyruvate [cytosol] + alpha,alpha-Trehalose 6-phosphate [cytosol]
   Genes: unknown gene and S93_RS14875 and S93_RS07600 and S93_RS14875

150. L-tryptophan reversible transport via proton symport
   H+ [extracellular space] + L-tryptophan [extracellular space] <-> H+ [cytosol] + L-tryptophan [cytosol]

151. Tyramine transport in via proton symport reversible
   H+ [extracellular space] + Tyramine [extracellular space] <-> H+ [cytosol] + Tyramine [cytosol]

152. L-tyrosine reversible transport via proton symport
   H+ [extracellular space] + L-tyrosine [extracellular space] <-> H+ [cytosol] + L-tyrosine [cytosol]
   Genes: 1157342.3.621.peg

153. uracil transport in via proton symport
   H+ [extracellular space] + uracil [extracellular space] -> H+ [cytosol] + uracil [cytosol]
   Genes: S93_RS19790 or S93_RS12520

154. L-valine reversible transport via proton symport
   H+ [extracellular space] + L-valine [extracellular space] <-> H+ [cytosol] + L-valine [cytosol]
   Genes: S93_RS05135

155. xanthine transport in via proton symport
   H+ [extracellular space] + Xanthine [extracellular space] -> H+ [cytosol] + Xanthine [cytosol]
   Genes: 1157342.3.2217.peg

156. zinc transport via ABC system, EC 3.6.3.5
   ATP [cytosol] + H2O [cytosol] + Zinc [extracellular space] -> ADP [cytosol] + H+ [cytosol] + phosphate [cytosol] + Zinc [cytosol]
   Genes: S93_RS04485 and S93_RS04475 and S93_RS04480

157. Major Facilitator (Mfs) Tcdb:2.A.18.6.3
   L-glutamate [extracellular space] + Sodium [extracellular space] -> L-glutamate [cytosol] + Sodium [cytosol]
   Genes: S93_RS05970

158. Major Facilitator(MFS) TCDB:2.A.1.14.6
   Chloride [extracellular space] <-> Chloride [cytosol]
   Genes: S93_RS18555

159. 7-Aminoclonazepam transport, reversible, hypothetical reaction
   7-Aminoclonazepam [extracellular space] <-> 7-Aminoclonazepam [cytosol]

160. 7-Amino Nitrozepam transport, reversible, hypothetical reaction
   7-Amino Nitrozepam [extracellular space] <-> 7-Amino Nitrozepam [cytosol]

161. Chloramphenicol transport, reversible, hypothetical reaction
   Chloramphenicol [extracellular space] <-> Chloramphenicol [cytosol]

162. Clonazepam transport, reversible, hypothetical reaction
   Clonazepam [extracellular space] <-> Clonazepam [cytosol]

163. Nitrosochloramphenicol transport, reversible, hypothetical reaction
   Nitrosochloramphenicol [extracellular space] <-> Nitrosochloramphenicol [cytosol]

164. Nitrazepam transport, reversible, hypothetical reaction
   Nitrazepam, Benzalin, Neozepam [extracellular space] <-> Nitrazepam, Benzalin, Neozepam [cytosol]

165. Copper transport via ABC system, EC 3.6.3.4
   ATP [cytosol] + Cu2+ [extracellular space] + H2O [cytosol] -> ADP [cytosol] + Cu2+ [cytosol] + H+ [cytosol] + phosphate [cytosol]
   Genes: S93_RS07825 or S93_RS05540 or S93_RS16415 or S93_RS08350 or S93_RS11000

166. Copper export via ATPase, EC 3.6.3, 3.6.3.4
   ATP [cytosol] + Cu2+ [cytosol] + H2O [cytosol] -> ADP [cytosol] + Cu2+ [extracellular space] + H+ [cytosol] + phosphate [cytosol]
   Genes: S93_RS11000 or S93_RS07825 or S93_RS05540 or S93_RS08350 or S93_RS16415

167. H+/K+ Gastric/Non-Gastric P-ATPase And ABC ATPase, EC 3.6.3.10, 3.6.3.12
   ATP [cytosol] + H2O [cytosol] + potassium [extracellular space] -> ADP [cytosol] + H+ [extracellular space] + potassium [cytosol] + phosphate [cytosol]
   Genes: S93_RS06895 or S93_RS06890 or S93_RS06900

168. potassium transport via uniport reversible (facilitated diffusion)
   potassium [extracellular space] <-> potassium [cytosol]

169. potassium proton antiporter irreversible
   H+ [extracellular space] + potassium [cytosol] -> H+ [cytosol] + potassium [extracellular space]
   Genes: S93_RS05525 or S93_RS17770

170. ammonium transport out via K+ antiport
   potassium [cytosol] + Ammonium [extracellular space] -> potassium [extracellular space] + Ammonium [cytosol]
   Genes: S93_RS06790

171. magnesium transport via ABC system, EC 3.6.3.2
   ATP [cytosol] + H2O [cytosol] + magnesium [extracellular space] -> ADP [cytosol] + H+ [cytosol] + magnesium [cytosol] + phosphate [cytosol]

172. magnesium transport in/out via permease (no H+)
   magnesium [cytosol] <-> magnesium [extracellular space]
   Genes: S93_RS08890

173. D-ribose transport out via ABC system
   ATP [cytosol] + H2O [cytosol] + D-ribose [cytosol] -> ADP [cytosol] + H+ [cytosol] + phosphate [cytosol] + D-ribose [extracellular space]
   Genes: unknown genes and S93_RS18335 and unknown gene

174. D-ribose transport via ABC system, EC 3.6.3.17
   ATP [cytosol] + H2O [cytosol] + D-ribose [extracellular space] -> ADP [cytosol] + H+ [cytosol] + phosphate [cytosol] + D-ribose [cytosol]
   Genes: (S93_RS18335 and unknown genes or S93_RS18330